glucosylglycerol biosynthesis in an organism or community that the file does not name
Subsystem of Generated by homology with MetaCyc database (JunGeng/Microbiota-D3), a genome-scale metabolic model of an organism or community that the file does not name. It holds 3 reactions and 5 genes.

1. glycerol-3-phosphate dehydrogenase, EC 1.1.1.94
   glycerone phosphate + NADH-P-OR-NOP + H+ => sn-glycerol 3-phosphate + NAD(P)+  (system)
   Genes: WP_012743119.1

2. ADP-glucose pyrophosphorylase;glucose 1-phosphate adenylyltransferase;glucose-1-phosphate adenylyltransferase, EC 2.7.7.27
   ATP + alpha-D-glucopyranose 1-phosphate + H+ => ADP-alpha-D-glucose + diphosphate  (system)
   Genes: WP_012741360.1 or WP_012743051.1 or WP_080515356.1

3. phosphoglucomutase;alpha-phosphoglucomutase, EC 5.4.2.2
   alpha-D-glucopyranose 1-phosphate <=> D-glucose-6-phosphate  (system)
   Genes: WP_012743433.1

Genes: WP_012743119.1, WP_012741360.1, WP_012743051.1, WP_080515356.1, WP_012743433.1